Microbial metabolism in diverse environments - Paracoccus aminovorans (part 1 of 2)
KEGG pathway pamn01120
Organism: Paracoccus aminovorans (Prokaryotes > Bacteria > Alphaproteobacteria > Paracoccus)
The steps and any description are KEGG's general ones. This genome's genes are matched to them by orthology.
Class: Pathway map

Ethylmalonyl pathway (module M00373, complete in this genome):
1. Acetyl-CoA <=> Acetoacetyl-CoA. 2 Acetyl-CoA <=> CoA + Acetoacetyl-CoA (R00238, EC 2.3.1.9). Catalysed by acetyl-CoA C-acetyltransferase: JCM7685_0786, JCM7685_1051, JCM7685_2399, bktB (JCM7685_2904), pAMV3p0029, atoB (pAMV3p0648).
2. Acetoacetyl-CoA <=> (R)-3-Hydroxybutanoyl-CoA. (R)-3-Hydroxybutanoyl-CoA + NADP+ <=> Acetoacetyl-CoA + NADPH + H+ (R01977, EC 1.1.1.36). Catalysed by acetoacetyl-CoA reductase: JCM7685_0785.
3. (R)-3-Hydroxybutanoyl-CoA <=> Crotonoyl-CoA. (R)-3-Hydroxybutanoyl-CoA <=> Crotonoyl-CoA + H2O (R03027, EC 4.2.1.55). Catalysed by 3-hydroxybutyryl-CoA dehydratase: JCM7685_1556.
4. Crotonoyl-CoA <=> (2S)-Ethylmalonyl-CoA. (2S)-Ethylmalonyl-CoA + NADP+ <=> Crotonoyl-CoA + CO2 + NADPH + H+ (R09291, EC 1.3.1.85). Catalysed by crotonyl-CoA carboxylase/reductase: JCM7685_1439.
5. (2S)-Ethylmalonyl-CoA <=> (2R)-Ethylmalonyl-CoA (R09979, EC 5.1.99.1). Catalysed by methylmalonyl-CoA/ethylmalonyl-CoA epimerase: JCM7685_0930.
6. (2R)-Ethylmalonyl-CoA <=> (2S)-Methylsuccinyl-CoA (R09292, EC 5.4.99.63). Catalysed by ethylmalonyl-CoA mutase: JCM7685_2154.
7. (2S)-Methylsuccinyl-CoA <=> 2-Methylfumaryl-CoA. (2S)-Methylsuccinyl-CoA + Electron-transferring flavoprotein <=> 2-Methylfumaryl-CoA + Reduced electron-transferring flavoprotein (R09293, EC 1.3.8.12). Catalysed by (2S)-methylsuccinyl-CoA dehydrogenase: JCM7685_1082.
8. 2-Methylfumaryl-CoA <=> L-erythro-3-Methylmalyl-CoA. L-erythro-3-Methylmalyl-CoA <=> 2-Methylfumaryl-CoA + H2O (R05076, EC 4.2.1.148). Catalysed by 2-methylfumaryl-CoA hydratase: JCM7685_2542.
9. L-erythro-3-Methylmalyl-CoA <=> Propanoyl-CoA + Glyoxylate. Propanoyl-CoA + Glyoxylate <=> L-erythro-3-Methylmalyl-CoA (R00934, EC 4.1.3.24). Catalysed by malyl-CoA/(S)-citramalyl-CoA lyase: JCM7685_2683, mcl (pAMV1p0135), mcal (pAMV3p0611).
10. Glyoxylate <=> L-Malyl-CoA. L-Malyl-CoA <=> Acetyl-CoA + Glyoxylate (R00473, EC 4.1.3.24). Catalysed by malyl-CoA/(S)-citramalyl-CoA lyase: JCM7685_2683, mcl, mcal.
11. L-Malyl-CoA <=> (S)-Malate. L-Malyl-CoA + H2O <=> (S)-Malate + CoA (R10612, EC 3.1.2.30). Catalysed by (3S)-malyl-CoA thioesterase: JCM7685_2545.
12. From the product of step 9: Propanoyl-CoA <=> (S)-Methylmalonyl-CoA. ATP + Propanoyl-CoA + HCO3- <=> ADP + Orthophosphate + (S)-Methylmalonyl-CoA (R01859, EC 6.4.1.3). Catalysed by propionyl-CoA carboxylase alpha subunit: JCM7685_1581; propionyl-CoA carboxylase beta subunit: JCM7685_1587; acetyl-CoA/propionyl-CoA/long-chain acyl-CoA carboxylase, biotin carboxylase, biotin carboxyl carrier protein: pAMV3p0048.
13. (S)-Methylmalonyl-CoA <=> (R)-Methylmalonyl-CoA. (R)-Methylmalonyl-CoA <=> (S)-Methylmalonyl-CoA (R02765, EC 5.1.99.1). Catalysed by methylmalonyl-CoA/ethylmalonyl-CoA epimerase: JCM7685_0930.
14. (R)-Methylmalonyl-CoA <=> Succinyl-CoA (R00833, EC 5.4.99.2). Catalysed by methylmalonyl-CoA mutase: JCM7685_1577.

Pentose phosphate pathway, non-oxidative phase, fructose-6P => ribose-5P (module M00007, complete in this genome):
1. D-Fructose 6-phosphate + D-Glyceraldehyde 3-phosphate <=> D-Erythrose 4-phosphate + D-Xylulose 5-phosphate (R01067, EC 2.2.1.1). Catalysed by transketolase: tktA (JCM7685_1802).
2. D-Erythrose 4-phosphate + D-Fructose 6-phosphate <=> Sedoheptulose 7-phosphate + D-Glyceraldehyde 3-phosphate. Sedoheptulose 7-phosphate + D-Glyceraldehyde 3-phosphate <=> D-Erythrose 4-phosphate + D-Fructose 6-phosphate (R08575, EC 2.2.1.2). Catalysed by transaldolase: tal (JCM7685_0470).
3. Sedoheptulose 7-phosphate + D-Glyceraldehyde 3-phosphate <=> D-Ribose 5-phosphate + D-Xylulose 5-phosphate (R01641, EC 2.2.1.1). Catalysed by transketolase: tktA.
4. D-Xylulose 5-phosphate <=> D-Ribulose 5-phosphate. D-Ribulose 5-phosphate <=> D-Xylulose 5-phosphate (R01529, EC 5.1.3.1). Catalysed by ribulose-phosphate 3-epimerase: JCM7685_0399.
5. D-Ribulose 5-phosphate <=> D-Ribose 5-phosphate. D-Ribose 5-phosphate <=> D-Ribulose 5-phosphate (R01056, EC 5.3.1.6). Catalysed by ribose 5-phosphate isomerase A: rpiA (JCM7685_1563).

Denitrification, nitrate => nitrogen (module M00529, complete in this genome):
1. Nitrate <=> Nitrite. Nitrite + Acceptor + H2O <=> Nitrate + Reduced acceptor (R00798, EC 1.7.99.-). Catalysed by nitrate reductase / nitrite oxidoreductase, alpha subunit: narG (pAMV3p0442); nitrate reductase / nitrite oxidoreductase, beta subunit: narH (pAMV3p0443); nitrate reductase gamma subunit: narI (pAMV3p0445).
2. Nitrite <=> Nitric oxide. Nitric oxide + H2O + Ferricytochrome c <=> Nitrite + Ferrocytochrome c + H+ (R00783, EC 1.7.2.1). Catalysed by nitrite reductase (NO-forming) / hydroxylamine reductase: nirS (pAMV3p0223). Alternatively: Nitric oxide + H2O + Oxidized azurin <=> Nitrite + Reduced azurin + H+ (R00785, EC 1.7.2.1). Catalysed by nitrite reductase (NO-forming) / hydroxylamine reductase: nirS.
3. Nitric oxide <=> Nitrous oxide. 2 Nitric oxide + 2 Ferrocytochrome c + 2 H+ <=> Nitrous oxide + 2 Ferricytochrome c + H2O (R00294, EC 1.7.2.5). Catalysed by nitric oxide reductase subunit C: norC (pAMV1p0146); nitric oxide reductase subunit B: norB (pAMV1p0147).
4. Nitrous oxide <=> Nitrogen. Nitrogen + 2 Ferricytochrome c + H2O <=> Nitrous oxide + 2 Ferrocytochrome c + 2 H+ (R02804, EC 1.7.2.4). Catalysed by nitrous-oxide reductase: nosZ (pAMV1p0035).

Methylcitrate cycle (module M00982, complete in this genome):
1. Oxaloacetate + Propanoyl-CoA <=> 2-Methylcitrate. 2-Methylcitrate + CoA <=> Propanoyl-CoA + Oxaloacetate + H2O (R00931, EC 2.3.3.5). Catalysed by 2-methylcitrate synthase: prpC (pAMV1p0005).
2. 2-Methylcitrate <=> 2-Methyl-trans-aconitate. Reaction R11263. No gene is listed for this step.
3. 2-Methyl-trans-aconitate <=> (Z)-But-2-ene-1,2,3-tricarboxylate. Reaction R11264. No gene is listed for this step.
  Alternative to steps 2-3: 2-Methylcitrate <=> (Z)-But-2-ene-1,2,3-tricarboxylate. 2-Methylcitrate <=> (Z)-But-2-ene-1,2,3-tricarboxylate + H2O (R04424, EC 4.2.1.79). Catalysed by 2-methylcitrate dehydratase: prpD (pAMV1p0006).
4. (Z)-But-2-ene-1,2,3-tricarboxylate <=> (2S,3R)-3-Hydroxybutane-1,2,3-tricarboxylate. (2S,3R)-3-Hydroxybutane-1,2,3-tricarboxylate <=> (Z)-But-2-ene-1,2,3-tricarboxylate + H2O (R04425, EC 4.2.1.99). Catalysed by aconitate hydratase A / 2-methylisocitrate dehydratase: acnA (JCM7685_1295).
5. (2S,3R)-3-Hydroxybutane-1,2,3-tricarboxylate <=> Succinate. (2S,3R)-3-Hydroxybutane-1,2,3-tricarboxylate <=> Pyruvate + Succinate (R00409, EC 4.1.3.30). Catalysed by isocitrate/methylisocitrate lyase: aceA (pAMV1p0017); methylisocitrate lyase: prpB (pAMV1p0004).
6. Succinate <=> Fumarate. Quinone + Succinate <=> Hydroquinone + Fumarate (R02164, EC 1.3.5.1). Catalysed by succinate dehydrogenase flavoprotein subunit: sdhA (JCM7685_2538); succinate dehydrogenase iron-sulfur subunit: sdhB (JCM7685_2535); succinate dehydrogenase cytochrome b subunit: sdhC (JCM7685_2540); succinate dehydrogenase membrane anchor subunit: sdhD (JCM7685_2539).
7. Fumarate <=> (S)-Malate. (S)-Malate <=> Fumarate + H2O (R01082, EC 4.2.1.2). Catalysed by fumarate hydratase, class II: JCM7685_1229.
8. (S)-Malate <=> Oxaloacetate. (S)-Malate + NAD+ <=> Oxaloacetate + NADH + H+ (R00342, EC 1.1.1.37). Catalysed by malate dehydrogenase: mdh (JCM7685_2546).

Entner-Doudoroff pathway, glucose-6P => glyceraldehyde-3P + pyruvate (module M00008, complete in this genome):
1. beta-D-Glucose 6-phosphate <=> D-Glucono-1,5-lactone 6-phosphate. beta-D-Glucose 6-phosphate + NADP+ <=> D-Glucono-1,5-lactone 6-phosphate + NADPH + H+ (R02736, EC 1.1.1.363, 1.1.1.49). Catalysed by glucose-6-phosphate 1-dehydrogenase: zwf (JCM7685_2102).
2. D-Glucono-1,5-lactone 6-phosphate <=> 6-Phospho-D-gluconate. D-Glucono-1,5-lactone 6-phosphate + H2O <=> 6-Phospho-D-gluconate (R02035, EC 3.1.1.31). Catalysed by 6-phosphogluconolactonase: JCM7685_2101.
3. 6-Phospho-D-gluconate <=> 2-Dehydro-3-deoxy-6-phospho-D-gluconate. 6-Phospho-D-gluconate <=> 2-Dehydro-3-deoxy-6-phospho-D-gluconate + H2O (R02036, EC 4.2.1.12). Catalysed by phosphogluconate dehydratase: edd (JCM7685_2105).
4. 2-Dehydro-3-deoxy-6-phospho-D-gluconate <=> D-Glyceraldehyde 3-phosphate + Pyruvate (R05605, EC 4.1.2.14). Catalysed by 2-dehydro-3-deoxyphosphogluconate aldolase / (4S)-4-hydroxy-2-oxoglutarate aldolase: JCM7685_1826.

Assimilatory sulfate reduction, sulfate => H2S (module M00176, complete in this genome):
1. Sulfate <=> Adenylyl sulfate. ATP + Sulfate <=> Diphosphate + Adenylyl sulfate (R00529, EC 2.7.7.4). Catalysed by bifunctional enzyme CysN/CysC: cysN (pAMV3p0092); sulfate adenylyltransferase subunit 2: cysD (pAMV3p0093); sulfate adenylyltransferase: JCM7685_0898.
2. Adenylyl sulfate <=> 3'-Phosphoadenylyl sulfate. ATP + Adenylyl sulfate <=> ADP + 3'-Phosphoadenylyl sulfate (R00509, EC 2.7.1.25). Catalysed by bifunctional enzyme CysN/CysC: cysN.
3. 3'-Phosphoadenylyl sulfate <=> Sulfite. Thioredoxin + 3'-Phosphoadenylyl sulfate <=> Thioredoxin disulfide + Sulfite + Adenosine 3',5'-bisphosphate (R02021, EC 1.8.4.8). Catalysed by phosphoadenosine phosphosulfate reductase: cysH (JCM7685_0535).
4. Sulfite <=> Hydrogen sulfide. Hydrogen sulfide + 3 NADP+ + 3 H2O <=> Sulfite + 3 NADPH + 3 H+ (R00858, EC 1.8.1.2). Catalysed by sulfite reductase (NADPH) flavoprotein alpha-component: JCM7685_2246; sulfite reductase (NADPH) hemoprotein beta-component: JCM7685_0534.

Phosphate acetyltransferase-acetate kinase pathway, acetyl-CoA => acetate (module M00579, complete in this genome):
1. Acetyl-CoA <=> Acetyl phosphate. Acetyl-CoA + Orthophosphate <=> CoA + Acetyl phosphate (R00230, EC 2.3.1.8). Catalysed by phosphate acetyltransferase: pta (pAMV3p0401), ptb (pAMV3p0520), ptaS (pAMV3p0580).
2. Acetyl phosphate <=> Acetate. ATP + Acetate <=> ADP + Acetyl phosphate (R00315, EC 2.7.2.1). Catalysed by acetate kinase: ackA (pAMV3p0519).

CAM (Crassulacean acid metabolism), light (module M00169, complete in this genome):
1. (S)-Malate <=> Pyruvate + CO2. (S)-Malate + NADP+ <=> Pyruvate + CO2 + NADPH + H+ (R00216, EC 1.1.1.40). Catalysed by malate dehydrogenase (oxaloacetate-decarboxylating)(NADP+): JCM7685_0881, JCM7685_2634.
2. Pyruvate <=> Phosphoenolpyruvate. ATP + Pyruvate + Orthophosphate <=> AMP + Phosphoenolpyruvate + Diphosphate (R00206, EC 2.7.9.1). Catalysed by pyruvate, orthophosphate dikinase: JCM7685_2568.

Reductive pentose phosphate cycle (Calvin cycle) (module M00165, partly present):
1. CO2 + D-Ribulose 1,5-bisphosphate <=> 3-Phospho-D-glycerate. Reaction R00024. No gene is listed for this step.
2. 3-Phospho-D-glycerate <=> 3-Phospho-D-glyceroyl phosphate. ATP + 3-Phospho-D-glycerate <=> ADP + 3-Phospho-D-glyceroyl phosphate (R01512, EC 2.7.2.3). Catalysed by phosphoglycerate kinase: pgk (JCM7685_1217).
3. 3-Phospho-D-glyceroyl phosphate <=> D-Glyceraldehyde 3-phosphate. D-Glyceraldehyde 3-phosphate + Orthophosphate + NAD+ <=> 3-Phospho-D-glyceroyl phosphate + NADH + H+ (R01061, EC 1.2.1.12). Catalysed by glyceraldehyde 3-phosphate dehydrogenase (phosphorylating): JCM7685_0694, JCM7685_1144.
4. D-Glyceraldehyde 3-phosphate <=> Glycerone phosphate (R01015, EC 5.3.1.1). Catalysed by triosephosphate isomerase (TIM): tpiA (JCM7685_1289).
5. D-Glyceraldehyde 3-phosphate + Glycerone phosphate <=> D-Fructose 1,6-bisphosphate. D-Fructose 1,6-bisphosphate <=> Glycerone phosphate + D-Glyceraldehyde 3-phosphate (R01068, EC 4.1.2.13). Catalysed by fructose-bisphosphate aldolase, class II: pAMV3p0032; fructose-bisphosphate aldolase, class I: JCM7685_1214.
6. D-Fructose 1,6-bisphosphate <=> D-Fructose 6-phosphate. D-Fructose 1,6-bisphosphate + H2O <=> D-Fructose 6-phosphate + Orthophosphate (R00762, EC 3.1.3.11). Catalysed by fructose-1,6-bisphosphatase I: pAMV3p0033; fructose-1,6-bisphosphatase II / sedoheptulose-1,7-bisphosphatase: glpX (JCM7685_2070).
7. D-Fructose 6-phosphate + D-Glyceraldehyde 3-phosphate <=> D-Erythrose 4-phosphate + D-Xylulose 5-phosphate. Reaction R01067 (tktA), as in step 1 of module M00007.
8. D-Erythrose 4-phosphate + Glycerone phosphate <=> Sedoheptulose 1,7-bisphosphate. Sedoheptulose 1,7-bisphosphate <=> Glycerone phosphate + D-Erythrose 4-phosphate (R01829, EC 4.1.2.13). Catalysed by fructose-bisphosphate aldolase, class II: pAMV3p0032; fructose-bisphosphate aldolase, class I: JCM7685_1214.
9. From the product of step 7: D-Erythrose 4-phosphate + D-Fructose 6-phosphate <=> Sedoheptulose 7-phosphate + D-Glyceraldehyde 3-phosphate. Reaction R08575 (tal), as in step 2 of module M00007.
10. From the product of step 8: Sedoheptulose 1,7-bisphosphate <=> Sedoheptulose 7-phosphate. Sedoheptulose 1,7-bisphosphate + H2O <=> Sedoheptulose 7-phosphate + Orthophosphate (R01845, EC 3.1.3.11, 3.1.3.37). Catalysed by fructose-1,6-bisphosphatase II / sedoheptulose-1,7-bisphosphatase: glpX.
11. Sedoheptulose 7-phosphate + D-Glyceraldehyde 3-phosphate <=> D-Ribose 5-phosphate + D-Xylulose 5-phosphate. Reaction R01641 (tktA), as in step 3 of module M00007.
12. D-Ribose 5-phosphate <=> D-Ribulose 5-phosphate. Reaction R01056 (rpiA), as in step 5 of module M00007.
13. From the product of step 11: D-Xylulose 5-phosphate <=> D-Ribulose 5-phosphate. Reaction R01529 (JCM7685_0399), as in step 4 of module M00007.
14. D-Ribulose 5-phosphate <=> D-Ribulose 1,5-bisphosphate. ATP + D-Ribulose 5-phosphate <=> ADP + D-Ribulose 1,5-bisphosphate (R01523, EC 2.7.1.19). Catalysed by phosphoribulokinase: kppR (pAMV3p0546).

3-Hydroxypropionate bi-cycle (module M00376, partly present):
1. Acetyl-CoA <=> Malonyl-CoA. ATP + Acetyl-CoA + HCO3- <=> ADP + Orthophosphate + Malonyl-CoA (R00742, EC 6.4.1.2). Catalysed by acetyl-CoA carboxylase, biotin carboxylase subunit: JCM7685_1806; acetyl-CoA carboxylase carboxyl transferase subunit alpha: JCM7685_0648; acetyl-CoA carboxylase carboxyl transferase subunit beta: JCM7685_0828; acetyl-CoA carboxylase biotin carboxyl carrier protein: JCM7685_1805; acetyl-CoA/propionyl-CoA/long-chain acyl-CoA carboxylase, biotin carboxylase, biotin carboxyl carrier protein: pAMV3p0048.
2. Malonyl-CoA <=> 3-Oxopropanoate. Reaction R00740. No gene is listed for this step.
3. 3-Oxopropanoate <=> 3-Hydroxypropanoate. Reaction R09289. No gene is listed for this step.
4. 3-Hydroxypropanoate <=> 3-Hydroxypropionyl-CoA. Reaction R09286. No gene is listed for this step.
5. 3-Hydroxypropionyl-CoA <=> Propenoyl-CoA. 3-Hydroxypropionyl-CoA <=> Propenoyl-CoA + H2O (R03045, EC 4.2.1.17). Catalysed by 3-hydroxyacyl-CoA dehydrogenase / enoyl-CoA hydratase / 3-hydroxybutyryl-CoA epimerase: JCM7685_1049.
6. Propenoyl-CoA <=> Propanoyl-CoA. Reaction R00919. No gene is listed for this step.
7. Propanoyl-CoA <=> (S)-Methylmalonyl-CoA. Reaction R01859 (JCM7685_1581, JCM7685_1587, pAMV3p0048), as in step 12 of module M00373.
8. (S)-Methylmalonyl-CoA <=> (R)-Methylmalonyl-CoA. Reaction R02765 (JCM7685_0930), as in step 13 of module M00373.
9. (R)-Methylmalonyl-CoA <=> Succinyl-CoA. Reaction R00833 (JCM7685_1577), as in step 14 of module M00373.
10. Succinyl-CoA <=> Succinate. Reaction R00406. No gene is listed for this step.
11. Succinate <=> Fumarate. Reaction R02164 (sdhA, sdhB, sdhC, sdhD), as in step 6 of module M00982.
12. Fumarate <=> (S)-Malate. Reaction R01082 (JCM7685_1229), as in step 7 of module M00982.
13. (S)-Malate <=> L-Malyl-CoA. Reaction R00406. No gene is listed for this step.
14. L-Malyl-CoA <=> Acetyl-CoA + Glyoxylate. Reaction R00473 (JCM7685_2683, mcl, mcal), as in step 10 of module M00373.
15. From the product of step 6: Propanoyl-CoA <=> L-erythro-3-Methylmalyl-CoA. Reaction R00934 (JCM7685_2683, mcl, mcal), as in step 9 of module M00373.
16. L-erythro-3-Methylmalyl-CoA <=> 2-Methylfumaryl-CoA. Reaction R05076 (JCM7685_2542), as in step 8 of module M00373.
17. 2-Methylfumaryl-CoA <=> 3-Methylfumaryl-CoA. Reaction R09283. No gene is listed for this step.
18. 3-Methylfumaryl-CoA <=> (3S)-Citramalyl-CoA. Reaction R09282. No gene is listed for this step.
19. (3S)-Citramalyl-CoA <=> Acetyl-CoA + Pyruvate (R00237, EC 4.1.3.25). Catalysed by malyl-CoA/(S)-citramalyl-CoA lyase: JCM7685_2683, mcl, mcal.

Methylaspartate cycle (module M00740, partly present):
1. Oxaloacetate + Acetyl-CoA <=> Citrate. Citrate + CoA <=> Acetyl-CoA + H2O + Oxaloacetate (R00351, EC 2.3.3.1, 2.3.3.5). Catalysed by citrate synthase: gltA (JCM7685_1508); 2-methylcitrate synthase: prpC.
2. Citrate <=> cis-Aconitate. Citrate <=> cis-Aconitate + H2O (R01325, EC 4.2.1.3). Catalysed by aconitate hydratase: acnA.
3. cis-Aconitate <=> Isocitrate. Isocitrate <=> cis-Aconitate + H2O (R01900, EC 4.2.1.3). Catalysed by aconitate hydratase: acnA.
4. Isocitrate <=> Oxalosuccinate. Isocitrate + NADP+ <=> Oxalosuccinate + NADPH + H+ (R01899, EC 1.1.1.42). Catalysed by isocitrate dehydrogenase: icd (JCM7685_2475).
5. Oxalosuccinate <=> 2-Oxoglutarate. Oxalosuccinate <=> 2-Oxoglutarate + CO2 (R00268, EC 1.1.1.42). Catalysed by isocitrate dehydrogenase: icd.
6. 2-Oxoglutarate <=> L-Glutamate. L-Glutamate + NADP+ + H2O <=> 2-Oxoglutarate + Ammonia + NADPH + H+ (R00248, EC 1.4.1.13, 1.4.1.3, 1.4.1.4). Catalysed by glutamate dehydrogenase (NAD(P)+): JCM7685_1370; glutamate dehydrogenase (NADP+): gdhA (JCM7685_1438); glutamate synthase (NADPH) large chain: JCM7685_0701; glutamate synthase (NADPH) small chain: JCM7685_0703.
7. L-Glutamate <=> L-threo-3-Methylaspartate. Reaction R00262. No gene is listed for this step.
8. L-threo-3-Methylaspartate <=> Mesaconate. Reaction R03696. No gene is listed for this step.
9. Mesaconate <=> 2-Methylfumaryl-CoA. Reaction R10904. No gene is listed for this step.
10. 2-Methylfumaryl-CoA <=> L-erythro-3-Methylmalyl-CoA. Reaction R05076 (JCM7685_2542), as in step 8 of module M00373.
11. L-erythro-3-Methylmalyl-CoA <=> Glyoxylate. Reaction R00934 (JCM7685_2683, mcl, mcal), as in step 9 of module M00373.
12. Glyoxylate + Acetyl-CoA <=> L-Malyl-CoA. Reaction R00473 (JCM7685_2683, mcl, mcal), as in step 10 of module M00373.
13. L-Malyl-CoA <=> (S)-Malate. Reaction R10612 (JCM7685_2545), as in step 11 of module M00373.
14. (S)-Malate <=> Oxaloacetate. Reaction R00342 (mdh), as in step 8 of module M00982.

Pentose phosphate pathway (Pentose phosphate cycle) (module M00004, partly present):
1. beta-D-Glucose 6-phosphate <=> D-Glucono-1,5-lactone 6-phosphate. Reaction R02736 (zwf), as in step 1 of module M00008. Alternatively: beta-D-Glucose 6-phosphate + NAD+ <=> D-Glucono-1,5-lactone 6-phosphate + NADH + H+ (R10907, EC 1.1.1.363). Catalysed by glucose-6-phosphate 1-dehydrogenase: zwf.
2. D-Glucono-1,5-lactone 6-phosphate <=> 6-Phospho-D-gluconate. Reaction R02035 (JCM7685_2101), as in step 2 of module M00008.
3. 6-Phospho-D-gluconate <=> D-Ribulose 5-phosphate. Reaction R01528 or R10221. No gene is listed for this step.
4. D-Ribulose 5-phosphate <=> D-Xylulose 5-phosphate. Reaction R01529 (JCM7685_0399), as in step 4 of module M00007.
5. From the product of step 3: D-Ribulose 5-phosphate <=> D-Ribose 5-phosphate. Reaction R01056 (rpiA), as in step 5 of module M00007.
6. D-Ribose 5-phosphate + D-Xylulose 5-phosphate <=> Sedoheptulose 7-phosphate + D-Glyceraldehyde 3-phosphate. Reaction R01641 (tktA), as in step 3 of module M00007.
7. Sedoheptulose 7-phosphate + D-Glyceraldehyde 3-phosphate <=> D-Erythrose 4-phosphate + D-Fructose 6-phosphate. Reaction R08575 (tal), as in step 2 of module M00007.
8. D-Erythrose 4-phosphate + D-Xylulose 5-phosphate <=> D-Fructose 6-phosphate + D-Glyceraldehyde 3-phosphate. Reaction R01067 (tktA), as in step 1 of module M00007.
9. D-Fructose 6-phosphate <=> alpha-D-Glucose 6-phosphate. alpha-D-Glucose 6-phosphate <=> D-Fructose 6-phosphate (R13199, EC 5.3.1.9). Catalysed by glucose-6-phosphate isomerase: pgi (JCM7685_2100).
10. alpha-D-Glucose 6-phosphate <=> beta-D-Glucose 6-phosphate (R02739, EC 5.3.1.9). Catalysed by glucose-6-phosphate isomerase: pgi.

Reductive citrate cycle (Arnon-Buchanan cycle) (module M00173, partly present):
1. Acetyl-CoA <=> Pyruvate. Reaction R01196 or R10866. No gene is listed for this step.
2. Pyruvate <=> Phosphoenolpyruvate. Reaction R00206 (JCM7685_2568), as in step 2 of module M00169.
3. Phosphoenolpyruvate <=> Oxaloacetate. Orthophosphate + Oxaloacetate <=> H2O + Phosphoenolpyruvate + CO2 (R00345, EC 4.1.1.31). Catalysed by phosphoenolpyruvate carboxylase: ppc (pAMV1p0129).
  Alternative to steps 2-3: Pyruvate <=> Oxaloacetate. ATP + Pyruvate + HCO3- <=> ADP + Orthophosphate + Oxaloacetate (R00344, EC 6.4.1.1). Catalysed by pyruvate carboxylase: pyc (JCM7685_0986).
4. Oxaloacetate <=> (S)-Malate. Reaction R00342 (mdh), as in step 8 of module M00982.
5. (S)-Malate <=> Fumarate. Reaction R01082 (JCM7685_1229), as in step 7 of module M00982.
6. Fumarate <=> Succinate. Reaction R02164 (sdhA, sdhB, sdhC, sdhD), as in step 6 of module M00982.
7. Succinate <=> Succinyl-CoA. ATP + Succinate + CoA <=> ADP + Orthophosphate + Succinyl-CoA (R00405, EC 6.2.1.5). Catalysed by succinyl-CoA synthetase alpha subunit: sucD (JCM7685_2549); succinyl-CoA synthetase beta subunit: sucC (JCM7685_2547).
8. Succinyl-CoA <=> 2-Oxoglutarate. Reaction R01197. No gene is listed for this step.
9. 2-Oxoglutarate <=> Isocitrate. Isocitrate + NADP+ <=> 2-Oxoglutarate + CO2 + NADPH + H+ (R00267, EC 1.1.1.42). Catalysed by isocitrate dehydrogenase: icd.
10. Isocitrate <=> cis-Aconitate. Reaction R01900 (acnA), as in step 3 of module M00740.
11. cis-Aconitate <=> Citrate. Reaction R01325 (acnA), as in step 2 of module M00740.
12. Citrate <=> (3S)-Citryl-CoA. Reaction R01322. No gene is listed for this step.
13. (3S)-Citryl-CoA <=> Oxaloacetate + Acetyl-CoA. Reaction R00354. No gene is listed for this step.

Formaldehyde assimilation, serine pathway (module M00346, partly present):
1. Glycine <=> L-Serine. 5,10-Methylenetetrahydrofolate + Glycine + H2O <=> Tetrahydrofolate + L-Serine (R00945, EC 2.1.2.1). Catalysed by glycine hydroxymethyltransferase: glyA (JCM7685_1189), glyA (pAMV1p0128).
2. L-Serine <=> Hydroxypyruvate. L-Serine + Glyoxylate <=> Hydroxypyruvate + Glycine (R00588, EC 2.6.1.45). Catalysed by alanine-glyoxylate transaminase / serine-glyoxylate transaminase / serine-pyruvate transaminase: JCM7685_0581, JCM7685_1476.
3. Hydroxypyruvate <=> D-Glycerate. D-Glycerate + NAD+ <=> Hydroxypyruvate + NADH + H+ (R01388, EC 1.1.1.26, 1.1.1.81). Catalysed by glyoxylate reductase: JCM7685_2087; glyoxylate/hydroxypyruvate reductase: JCM7685_1837.
4. D-Glycerate <=> 2-Phospho-D-glycerate. D-Glycerate + ATP <=> 2-Phospho-D-glycerate + ADP (R08572, EC 2.7.1.165). Catalysed by glycerate 2-kinase: gck (pAMV1p0136).
5. 2-Phospho-D-glycerate <=> Phosphoenolpyruvate. 2-Phospho-D-glycerate <=> Phosphoenolpyruvate + H2O (R00658, EC 4.2.1.11). Catalysed by enolase 1/2/3: eno (JCM7685_1856).
6. Phosphoenolpyruvate <=> Oxaloacetate. Reaction R00345 (ppc), as in step 3 of module M00173.
7. Oxaloacetate <=> (S)-Malate. Reaction R00342 (mdh), as in step 8 of module M00982.
8. (S)-Malate <=> L-Malyl-CoA. ATP + (S)-Malate + CoA <=> ADP + Orthophosphate + L-Malyl-CoA (R01256, EC 6.2.1.9). Catalysed by malate-CoA ligase subunit alpha: mtkA (pAMV1p0131); malate-CoA ligase subunit beta: mtkB (pAMV1p0132).
9. L-Malyl-CoA <=> Glyoxylate. Reaction R00473 (JCM7685_2683, mcl, mcal), as in step 10 of module M00373.
10. Glyoxylate <=> Glycine. Reaction R00588 (JCM7685_0581, JCM7685_1476), as in step 2 of module M00346.

Catechol ortho-cleavage, catechol => 3-oxoadipate (module M00568, partly present):
1. Catechol <=> cis,cis-Muconate. Catechol + Oxygen <=> cis,cis-Muconate (R00817, EC 1.13.11.1). Catalysed by catechol 1,2-dioxygenase: JCM7685_1654.
2. cis,cis-Muconate <=> (S)-5-Oxo-2,5-dihydrofuran-2-acetate. Reaction R06989. No gene is listed for this step.
3. (S)-5-Oxo-2,5-dihydrofuran-2-acetate <=> 2-Oxo-2,3-dihydrofuran-5-acetate. Reaction R06990. No gene is listed for this step.
4. 2-Oxo-2,3-dihydrofuran-5-acetate <=> 3-Oxoadipate. 2-Oxo-2,3-dihydrofuran-5-acetate + H2O <=> 3-Oxoadipate (R02991, EC 3.1.1.24). Catalysed by 3-oxoadipate enol-lactonase: pAMV3p0384.

Dimethylsulfoniopropionate (DMSP) degradation, demethylation pathway, DMSP => methanethiol (module M00990, partly present):
1. S,S-Dimethyl-beta-propiothetin <=> 3-(Methylthio)propanoate. Reaction R10333. No gene is listed for this step.
2. 3-(Methylthio)propanoate <=> 3-(Methylthio)propanoyl-CoA. ATP + 3-(Methylthio)propanoate + CoA <=> AMP + Diphosphate + 3-(Methylthio)propanoyl-CoA (R10820, EC 6.2.1.44). Catalysed by 3-(methylthio)propionyl---CoA ligase: JCM7685_2156.
3. 3-(Methylthio)propanoyl-CoA <=> 3-(Methylthio)acryloyl-CoA. 3-(Methylthio)propanoyl-CoA + Acceptor <=> 3-(Methylthio)acryloyl-CoA + Reduced acceptor (R11130, EC 1.3.99.41). Catalysed by 3-(methylsulfanyl)propanoyl-CoA dehydrogenase: JCM7685_1053, JCM7685_2752.
4. 3-(Methylthio)acryloyl-CoA <=> Methanethiol + Acetaldehyde. Reaction R10936. No gene is listed for this step.

Further reactions:
  Crotonoyl-CoA <=> (S)-3-Hydroxybutanoyl-CoA. (S)-3-Hydroxybutanoyl-CoA <=> Crotonoyl-CoA + H2O (R03026, EC 4.2.1.17). Catalysed by 3-hydroxyacyl-CoA dehydrogenase / enoyl-CoA hydratase / 3-hydroxybutyryl-CoA epimerase: JCM7685_1049.
  (S)-3-Hydroxybutanoyl-CoA <=> Acetoacetyl-CoA. (S)-3-Hydroxybutanoyl-CoA + NAD+ <=> Acetoacetyl-CoA + NADH + H+ (R01975, EC 1.1.1.35). Catalysed by 3-hydroxyacyl-CoA dehydrogenase / enoyl-CoA hydratase / 3-hydroxybutyryl-CoA epimerase: JCM7685_1049.
  Catechol <=> 2-Hydroxymuconate semialdehyde. Catechol + Oxygen <=> 2-Hydroxymuconate semialdehyde (R00816, EC 1.13.11.2). Catalysed by catechol 2,3-dioxygenase: JCM7685_2842.
  4-Methylcatechol <=> 2-Hydroxy-5-methyl-cis,cis-muconic semialdehyde. 4-Methylcatechol + Oxygen <=> 2-Hydroxy-5-methyl-cis,cis-muconic semialdehyde (R05295, EC 1.13.11.2). Catalysed by catechol 2,3-dioxygenase: JCM7685_2842.
  5-Oxopentanoate <=> Glutarate. 5-Oxopentanoate + NAD+ + H2O <=> Glutarate + NADH + H+ (R02401, EC 1.2.1.20). Catalysed by succinate-semialdehyde dehydrogenase / glutarate-semialdehyde dehydrogenase: gabD (JCM7685_0496).
  Glutaryl-CoA <=> Crotonoyl-CoA. Glutaryl-CoA + Electron-transferring flavoprotein <=> Crotonoyl-CoA + Reduced electron-transferring flavoprotein + CO2 (R02488, EC 1.3.8.6). Catalysed by glutaryl-CoA dehydrogenase: gcdh (pAMV3p0075).
  trans-Cinnamate <=> cis-3-(3-Carboxyethenyl)-3,5-cyclohexadiene-1,2-diol. trans-Cinnamate + Oxygen + NADH + H+ <=> cis-3-(3-Carboxyethenyl)-3,5-cyclohexadiene-1,2-diol + NAD+ (R06783, EC 1.14.12.19). Catalysed by 3-phenylpropionate/trans-cinnamate dioxygenase ferredoxin reductase component: JCM7685_0632.
  2-(1,2-Epoxy-1,2-dihydrophenyl)acetyl-CoA <=> 2-Oxepin-2(3H)-ylideneacetyl-CoA (R09837, EC 5.3.3.18). Catalysed by 2-(1,2-epoxy-1,2-dihydrophenyl)acetyl-CoA isomerase: JCM7685_1692.
  3-Oxo-5,6-dehydrosuberyl-CoA <=> 5-Carboxy-2-pentenoyl-CoA. 3-Oxo-5,6-dehydrosuberyl-CoA + CoA <=> 5-Carboxy-2-pentenoyl-CoA + Acetyl-CoA (R09839, EC 2.3.1.223). Catalysed by 2-(1,2-epoxy-1,2-dihydrophenyl)acetyl-CoA isomerase: JCM7685_1692.
  5-Carboxy-2-pentenoyl-CoA <=> (3S)-3-Hydroxyadipyl-CoA. 5-Carboxy-2-pentenoyl-CoA + H2O <=> (3S)-3-Hydroxyadipyl-CoA (R06942, EC 4.2.1.17). Catalysed by 3-hydroxyacyl-CoA dehydrogenase / enoyl-CoA hydratase / 3-hydroxybutyryl-CoA epimerase: JCM7685_1049.
  (3S)-3-Hydroxyadipyl-CoA <=> 3-Oxoadipyl-CoA. (3S)-3-Hydroxyadipyl-CoA + NAD+ <=> 3-Oxoadipyl-CoA + NADH + H+ (R06941, EC 1.1.1.157, 1.1.1.35). Catalysed by 3-hydroxybutyryl-CoA dehydrogenase: JCM7685_0419, pAMV3p0623; 3-hydroxyacyl-CoA dehydrogenase / enoyl-CoA hydratase / 3-hydroxybutyryl-CoA epimerase: JCM7685_1049.
  Acetate <=> Acetyl-CoA. ATP + Acetate + CoA <=> AMP + Diphosphate + Acetyl-CoA (R00235, EC 6.2.1.1). Catalysed by acetyl-CoA synthetase: acsA (pAMV3p0524).
  Formate + Tetrahydrofolate <=> 10-Formyltetrahydrofolate. Tetrahydrofolate + Formate + ATP <=> ADP + Orthophosphate + 10-Formyltetrahydrofolate (R00943, EC 6.3.4.3). Catalysed by formate--tetrahydrofolate ligase: JCM7685_1670, fthS (pAMV3p0609).
  10-Formyltetrahydrofolate <=> 5,10-Methenyltetrahydrofolate. 5,10-Methenyltetrahydrofolate + H2O <=> 10-Formyltetrahydrofolate + H+ (R01655, EC 3.5.4.9). Catalysed by methylenetetrahydrofolate dehydrogenase (NADP+) / methenyltetrahydrofolate cyclohydrolase: folD (JCM7685_0294), folD (pAMV1p0124), folD (pAMV3p0472), folD1 (pAMV3p0610).
  5,10-Methenyltetrahydrofolate <=> 5,10-Methylenetetrahydrofolate. 5,10-Methylenetetrahydrofolate + NADP+ <=> 5,10-Methenyltetrahydrofolate + NADPH (R01220, EC 1.5.1.5). Catalysed by methylenetetrahydrofolate dehydrogenase (NADP+) / methenyltetrahydrofolate cyclohydrolase: folD, folD1.
  5,10-Methylenetetrahydrofolate <=> 5-Methyltetrahydrofolate. 5-Methyltetrahydrofolate + NAD+ <=> 5,10-Methylenetetrahydrofolate + NADH + H+ (R07168, EC 1.5.1.54). Catalysed by methylenetetrahydrofolate reductase (NADH): metF (JCM7685_0627), pAMV3p0234.
  (2R)-3-Sulfolactate <=> 3-Sulfopyruvate. (2R)-3-Sulfolactate + NAD+ <=> 3-Sulfopyruvate + NADH + H+ (R07136, EC 1.1.1.37). Catalysed by malate dehydrogenase: mdh.
  L-Aspartate <=> 4-Phospho-L-aspartate. ATP + L-Aspartate <=> ADP + 4-Phospho-L-aspartate (R00480, EC 2.7.2.4). Catalysed by aspartate kinase: lysC (JCM7685_2321).
